Transport, extracellular in Corynebacterium uterequi
Subsystem of KBase model GCF_001021065.1, a genome-scale metabolic model of Corynebacterium uterequi. It holds 4 reactions and 4 genes.
The model file names no subsystems; reactions are grouped by the subsystem or pathway that their identifiers have in BiGG, VMH, KEGG or MetaCyc, so a group may be only a fragment of its pathway.

1. Na+/Proline-L symporter (rxn05221_c0)
   L-Proline [extracellular space] + Na+ [extracellular space] <=> L-Proline [cytosol] + Na+ [cytosol]
   Genes: CUTER_RS04170

2. L-lactate reversible transport via proton symport (rxn05602_c0)
   H+ [extracellular space] + L-Lactate [extracellular space] <=> H+ [cytosol] + L-Lactate [cytosol]
   Genes: CUTER_RS04235

3. L-lysine reversible transport via proton symport (rxn09674_c0)
   L-Lysine [extracellular space] + H+ [extracellular space] <=> L-Lysine [cytosol] + H+ [cytosol]
   Genes: CUTER_RS06195 and CUTER_RS05545

4. calcium transport in/out via proton antiporter (rxn05514_c0), EC 2.A.19.-.-
   Ca2+ [extracellular space] + H+ [cytosol] => Ca2+ [cytosol] + H+ [extracellular space]